Cardiolipin Biosynthesis CL(8:0/15:0/24:0/i-24:0) (SMP0231796)

Organism: Homo sapiens
Category: Metabolite Pathway / Metabolic

Description:
Cardiolipin (CL) is an important component of the inner mitochondrial membrane where it constitutes about 20% of the total lipid composition. It is essential for the optimal function of numerous enzymes that are involved in mitochondrial energy metabolism (Wikipedia). Cardiolipin biosynthesis occurs mainly in the mitochondria, but there also exists an alternative synthesis route for CDP-diacylglycerol that takes place in the endoplasmic reticulum. This second route may supplement this pathway. All membrane-localized enzymes are coloured dark green in the image. First, dihydroxyacetone phosphate (or glycerone phosphate) from glycolysis is used by the cytosolic enzyme glycerol-3-phosphate dehydrogenase [NAD(+)] to synthesize sn-glycerol 3-phosphate. Second, the mitochondrial outer membrane enzyme glycerol-3-phosphate acyltransferase esterifies an acyl-group to the sn-1 position of sn-glycerol 3-phosphate to form 1-acyl-sn-glycerol 3-phosphate (lysophosphatidic acid or LPA). Third, the enzyme 1-acyl-sn-glycerol-3-phosphate acyltransferase converts LPA into phosphatidic acid (PA or 1,2-diacyl-sn-glycerol 3-phosphate) by esterifying an acyl-group to the sn-2 position of the glycerol backbone. PA is then transferred to the inner mitochondrial membrane to continue cardiolipin synthesis. Fourth, magnesium-dependent phosphatidate cytidylyltransferase catalyzes the conversion of PA into CDP-diacylglycerol. Fifth, CDP-diacylglycerol--glycerol-3-phosphate 3-phosphatidyltransferase synthesizes phosphatidylglycerophosphate (PGP). Sixth, phosphatidylglycerophosphatase and protein-tyrosine phosphatase dephosphorylates PGP to form phosphatidylglycerol (PG). Last, cardiolipin synthase catalyzes the synthesis of cardiolipin by transferring a phosphatidyl group from a second CDP-diacylglycerol to PG. It requires a divalent metal cation cofactor.

Reactions among these elements:
1. Dihydroxyacetone phosphate + NADH => Glycerol 3-phosphate + NAD; enzyme: Glycerol-3-phosphate dehydrogenase [NAD(+)], cytoplasmic (GPD1)
2. Octanoyl-CoA + Glycerol 3-phosphate => Coenzyme A + LysoPA(8:0/0:0); enzyme: Glycerol-3-phosphate acyltransferase (GPAM)
3. LysoPA(8:0/0:0) + Pentadecanoyl-CoA => Coenzyme A + PA(8:0/15:0); enzyme: 1-Acyl-sn-glycerol-3-phosphate acyltransferase epsilon

Proteins:
Glycerol-3-phosphate dehydrogenase [NAD(+)], cytoplasmic (GPD1, P21695); 1-Acyl-sn-glycerol-3-phosphate acyltransferase epsilon (AGPAT5, Q9NUQ2); Phosphatidate cytidylyltransferase 2 (CDS2, O95674); CDP-diacylglycerol--glycerol-3-phosphate 3-phosphatidyltransferase, mitochondrial (PGS1, Q32NB8); Phosphatidylglycerophosphatase and protein-tyrosine phosphatase 1 (PTPMT1, Q8WUK0); Cardiolipin synthase (CRLS1, Q9UJA2); Glycerol-3-phosphate acyltransferase

Genes in the diagram:
GPAM

Metabolites:
Coenzyme A; Cytidine monophosphate; Cytidine triphosphate; Dihydroxyacetone phosphate; Glycerol 3-phosphate; Hydrogen Ion; LysoPA(8:0/0:0); NAD; NADH; Octanoyl-CoA; PA(8:0/15:0); Pentadecanoyl-CoA; PG(16:0/16:0); Phosphate; Pyrophosphate; Water

References:
PMID 16678169, PMID 21173190, PMID 22409430, PMID 18238778, PMID 16460752, PMID 24549054, PMID 7772607, PMID 14702039, PMID 17974005